# Cardiolipin Biosynthesis CL(18:1(9Z)/20:2(11Z,14Z)/20:2(11Z,14Z)/22:6(4Z,7Z,10Z,13Z,16Z,19Z)) (SMP0215252)

Organism: Homo sapiens
Category: Metabolite Pathway / Metabolic

## Summary
Cardiolipin (CL) is an important component of the inner mitochondrial membrane where it constitutes about 20% of the total lipid composition. It is essential for the optimal function of numerous enzymes that are involved in mitochondrial energy metabolism (Wikipedia). Cardiolipin biosynthesis occurs mainly in the mitochondria, but there also exists an alternative synthesis route for CDP-diacylglycerol that takes place in the endoplasmic reticulum. This second route may supplement this pathway. All membrane-localized enzymes are coloured dark green in the image. First, dihydroxyacetone phosphate (or glycerone phosphate) from glycolysis is used by the cytosolic enzyme glycerol-3-phosphate dehydrogenase [NAD(+)] to synthesize sn-glycerol 3-phosphate. Second, the mitochondrial outer membrane enzyme glycerol-3-phosphate acyltransferase esterifies an acyl-group to the sn-1 position of sn-glycerol 3-phosphate to form 1-acyl-sn-glycerol 3-phosphate (lysophosphatidic acid or LPA). Third, the enzyme 1-acyl-sn-glycerol-3-phosphate acyltransferase converts LPA into phosphatidic acid (PA or 1,2-diacyl-sn-glycerol 3-phosphate) by esterifying an acyl-group to the sn-2 position of the glycerol backbone. PA is then transferred to the inner mitochondrial membrane to continue cardiolipin synthesis. Fourth, magnesium-dependent phosphatidate cytidylyltransferase catalyzes the conversion of PA into CDP-diacylglycerol. Fifth, CDP-diacylglycerol--glycerol-3-phosphate 3-phosphatidyltransferase synthesizes phosphatidylglycerophosphate (PGP). Sixth, phosphatidylglycerophosphatase and protein-tyrosine phosphatase dephosphorylates PGP to form phosphatidylglycerol (PG). Last, cardiolipin synthase catalyzes the synthesis of cardiolipin by transferring a phosphatidyl group from a second CDP-diacylglycerol to PG. It requires a divalent metal cation cofactor.

## Reactions among these elements
1. Dihydroxyacetone phosphate + NADH => Glycerol 3-phosphate + NAD; catalysed by Glycerol-3-phosphate dehydrogenase [NAD(+)], cytoplasmic (GPD1)
2. Oleoyl-CoA + Glycerol 3-phosphate => Coenzyme A + LysoPA(18:1(9Z)/0:0); catalysed by Glycerol-3-phosphate acyltransferase (GPAM), glycerol-3-phosphate acyltransferase
3. LysoPA(18:1(9Z)/0:0) + Eicosadienoyl-CoA => Coenzyme A + PA(18:1(9Z)/20:2(11Z,14Z)); catalysed by 1-Acyl-sn-glycerol-3-phosphate acyltransferase epsilon

## Proteins
Glycerol-3-phosphate dehydrogenase [NAD(+)], cytoplasmic (GPD1, P21695); 1-Acyl-sn-glycerol-3-phosphate acyltransferase epsilon (AGPAT5, Q9NUQ2); Phosphatidate cytidylyltransferase 2 (CDS2, O95674); CDP-diacylglycerol--glycerol-3-phosphate 3-phosphatidyltransferase, mitochondrial (PGS1, Q32NB8); Phosphatidylglycerophosphatase and protein-tyrosine phosphatase 1 (PTPMT1, Q8WUK0); Cardiolipin synthase (CRLS1, Q9UJA2); Glycerol-3-phosphate acyltransferase

## Genes in the diagram
GPAM

## Metabolites
Coenzyme A; Cytidine monophosphate; Cytidine triphosphate; Dihydroxyacetone phosphate; Eicosadienoyl-CoA; Glycerol 3-phosphate; Hydrogen Ion; LysoPA(18:1(9Z)/0:0); NAD; NADH; Oleoyl-CoA; PA(18:1(9Z)/20:2(11Z,14Z)); PG(16:0/16:0); Phosphate; Pyrophosphate; Water

## References
PMID 16678169, PMID 21173190, PMID 22409430, PMID 18238778, PMID 16460752, PMID 24549054, PMID 7772607, PMID 14702039, PMID 17974005